SRR9205553.asm1 (Gibbons-Lab/2021_microbiome_course_data): Alternate Carbon and Nitrogen source, Amines and Polyamines Metabolism
Organism: an organism or community that the file does not name
8 reactions and 2 genes.
The model file names no subsystems; reactions are grouped by the subsystem or pathway that their identifiers have in BiGG, VMH, KEGG or MetaCyc, so a group may be only a fragment of its pathway.

- Choline sulfate + H2O -> Choline + H+ + Sulfate in the cytosol. CHOLINE-SULFATASE-RXN (EC 3.1.6.6), encoded by k141_32_230. Rhea 20820, 20821; KEGG R01028; MetaNetX MNXR96704.
- L-Carnitine + NAD+ -> 3 dehydrocarnitine + H+ + NADH in the cytosol. Carnitine 3 dehydrogenase, no gene assigned.
- 3 dehydrocarnitine + Succinyl-CoA -> 3 dehydrocarnitine coenzyme A + Succinate in the cytosol. 3 oxoacid CoA transferase  Succinyl CoA dehydrocarnitine, no gene assigned.
- CoA + 3 dehydrocarnitine coenzyme A <-> Acetyl-CoA + Glycine betaine coenzyme A in the cytosol. Glycine betaine CoA C acetyltransferase, no gene assigned.
- Glycine betaine coenzyme A + H2O -> CoA + Glycine betaine + H+ in the cytosol. Glycine betaine CoA thioesterase, no gene assigned.
- Glycine betaine + H2O + O2 -> N,N-Dimethylglycine + Formaldehyde + Hydrogen peroxide in the cytosol. Glycine betaine demethylase, no gene assigned.
- N,N-Dimethylglycine + H2O + NAD+ <-> Formaldehyde + H+ + NADH + Sarcosine in the cytosol. Dimethylglycine dehydrogenase, no gene assigned.
- O2 + Sarcosine + 5,6,7,8-Tetrahydrofolate -> Glycine + Hydrogen peroxide + 5,10-Methylenetetrahydrofolate in the cytosol. Sarcosine oxidase  tetrahydrofolate dependent, encoded by k141_23_4.